# Biosynthesis of nucleotide sugars - Xenia sp. Carnegie-2017 (soft corals)
KEGG pathway xen01250
Organism: Xenia sp. Carnegie-2017 (soft corals) (Eukaryotes > Animals > other Eumetazoa > Cnidarians)
Genes are placed on KEGG's reference pathway by orthology. The organism may not use every step.
Only part of this genome's gene assignments is listed here.
Class: Pathway map

[UDP-GlcNAc biosynthesis, eukaryotes, Fru-6P => UDP-GlcNAc (module M00892, complete in this genome)]
Step 1: D-Fructose 6-phosphate => D-Glucosamine 6-phosphate. L-Glutamine + D-Fructose 6-phosphate <=> L-Glutamate + D-Glucosamine 6-phosphate (R00768, EC 2.6.1.16). Catalysed by glutamine---fructose-6-phosphate transaminase (isomerizing): 124453116.
Step 2: D-Glucosamine 6-phosphate => N-Acetyl-D-glucosamine 6-phosphate. Acetyl-CoA + D-Glucosamine 6-phosphate <=> CoA + N-Acetyl-D-glucosamine 6-phosphate (R02058, EC 2.3.1.4). Catalysed by glucosamine-phosphate N-acetyltransferase: 124442747.
Step 3: N-Acetyl-D-glucosamine 6-phosphate <=> N-Acetyl-alpha-D-glucosamine 1-phosphate (R08193, EC 5.4.2.3). Catalysed by phosphoacetylglucosamine mutase: 124449025.
Step 4: N-Acetyl-alpha-D-glucosamine 1-phosphate => UDP-N-acetyl-alpha-D-glucosamine. UTP + N-Acetyl-alpha-D-glucosamine 1-phosphate <=> Diphosphate + UDP-N-acetyl-alpha-D-glucosamine (R00416, EC 2.7.7.23). Catalysed by UDP-N-acetylglucosamine/UDP-N-acetylgalactosamine diphosphorylase: 124453674.

[UDP-Glc biosynthesis, Glc => UDP-Glc (module M00549, complete in this genome)]
Step 1: alpha-D-Glucose => alpha-D-Glucose 6-phosphate. ATP + alpha-D-Glucose <=> ADP + alpha-D-Glucose 6-phosphate (R01786, EC 2.7.1.1). Catalysed by hexokinase: 124445024.
Step 2: alpha-D-Glucose 6-phosphate => D-Glucose 1-phosphate. D-Glucose 1-phosphate <=> alpha-D-Glucose 6-phosphate (R00959, EC 5.4.2.2). Catalysed by phosphoglucomutase: 124440094; phosphoglucomutase / phosphopentomutase: 124445386.
Step 3: D-Glucose 1-phosphate => UDP-glucose. UTP + D-Glucose 1-phosphate <=> Diphosphate + UDP-glucose (R00289, EC 2.7.7.9). Catalysed by UTP--glucose-1-phosphate uridylyltransferase: 124442976, 124442984, 124442985.

[GDP-Man biosynthesis, Man => GDP-Man (module M01015, complete in this genome)]
Step 1: D-Mannose => D-Mannose 6-phosphate. ATP + D-Mannose <=> ADP + D-Mannose 6-phosphate (R01326, EC 2.7.1.1). Catalysed by hexokinase: 124445024.
Step 2: D-Mannose 6-phosphate <=> D-Mannose 1-phosphate (R01818, EC 5.4.2.8). Catalysed by phosphomannomutase: 124457652.
Step 3: D-Mannose 1-phosphate => GDP-mannose. GTP + D-Mannose 1-phosphate <=> Diphosphate + GDP-mannose (R00885, EC 2.7.7.13). Catalysed by mannose-1-phosphate guanylyltransferase: 124453604.

[UDP-Gal biosynthesis, Gal => UDP-Gal (module M00554, complete in this genome)]
Step 1: alpha-D-Galactose => alpha-D-Galactose 1-phosphate. ATP + alpha-D-Galactose <=> ADP + alpha-D-Galactose 1-phosphate (R01092, EC 2.7.1.6). Catalysed by galactokinase: 124449837.
Step 2: alpha-D-Galactose 1-phosphate => UDP-alpha-D-galactose. UDP-glucose + alpha-D-Galactose 1-phosphate <=> D-Glucose 1-phosphate + UDP-alpha-D-galactose (R00955, EC 2.7.7.12). Catalysed by UDPglucose--hexose-1-phosphate uridylyltransferase: 124440402.

[GDP-L-Fuc biosynthesis, GDP-Man => GDP-L-Fuc (module M01016, complete in this genome)]
Step 1: GDP-mannose => GDP-4-dehydro-6-deoxy-D-mannose. GDP-mannose <=> GDP-4-dehydro-6-deoxy-D-mannose + H2O (R00888, EC 4.2.1.47). Catalysed by GDPmannose 4,6-dehydratase: 124447799.
Step 2: GDP-4-dehydro-6-deoxy-D-mannose => GDP-L-fucose. GDP-L-fucose + NADP+ <=> GDP-4-dehydro-6-deoxy-D-mannose + NADPH + H+ (R05692, EC 1.1.1.271). Catalysed by GDP-L-fucose synthase: 124438668.

[GDP-L-Fuc biosynthesis, L-Fuc => GDP-L-Fuc (module M01001, complete in this genome)]
Step 1: L-Fucose => L-Fucose 1-phosphate. ATP + L-Fucose <=> ADP + L-Fucose 1-phosphate (R03161, EC 2.7.1.52). Catalysed by fucokinase: 124436743.
Step 2: L-Fucose 1-phosphate => GDP-L-fucose. GTP + L-Fucose 1-phosphate <=> Diphosphate + GDP-L-fucose (R01951, EC 2.7.7.30). Catalysed by fucose-1-phosphate guanylyltransferase: 124441826.

[UDP-Xyl/L-Ara biosynthesis, UDP-Glc => UDP-Xyl => UDP-L-Ala (module M00997, partly present)]
Step 1: UDP-glucose => UDP-glucuronate. UDP-glucose + H2O + 2 NAD+ <=> UDP-glucuronate + 2 NADH + 2 H+ (R00286, EC 1.1.1.22). Catalysed by UDPglucose 6-dehydrogenase: 124444123.
Step 2: UDP-glucuronate => UDP-D-xylose. UDP-glucuronate <=> UDP-D-xylose + CO2 (R01384, EC 4.1.1.35). Catalysed by UDP-glucuronate decarboxylase: 124446810.
Step 3: UDP-D-xylose <=> UDP-L-arabinose. Reaction R01473.

[UDP-GlcA biosynthesis, myo-inositol => GlcA => UDP-GlcA (module M00994, partly present)]
Step 1: myo-Inositol => D-Glucuronate. myo-Inositol + Oxygen <=> D-Glucuronate + H2O (R01184, EC 1.13.99.1). Catalysed by inositol oxygenase: 124435509.
Step 2: D-Glucuronate => D-Glucuronate 1-phosphate. ATP + D-Glucuronate <=> ADP + D-Glucuronate 1-phosphate (R01476, EC 2.7.1.43). Catalysed by glucuronokinase: 124447545.
Step 3: D-Glucuronate 1-phosphate => UDP-glucuronate. Reaction R01381.

[Further reactions]
* UDP-N-acetyl-3-(1-carboxyvinyl)-D-glucosamine => UDP-N-acetylmuramate. UDP-N-acetylmuramate + NAD+ <=> UDP-N-acetyl-3-(1-carboxyvinyl)-D-glucosamine + NADH + H+ (R03191, EC 1.3.1.98). Catalysed by UDP-N-acetylmuramate dehydrogenase: 124451881.
* UDP-N-acetyl-3-(1-carboxyvinyl)-D-glucosamine => UDP-N-acetylmuramate. UDP-N-acetylmuramate + NADP+ <=> UDP-N-acetyl-3-(1-carboxyvinyl)-D-glucosamine + NADPH + H+ (R03192, EC 1.3.1.98). Catalysed by UDP-N-acetylmuramate dehydrogenase: 124451881.
* dTDP-glucose => dTDP-4-oxo-6-deoxy-D-glucose. dTDP-glucose <=> dTDP-4-oxo-6-deoxy-D-glucose + H2O (R06513, EC 4.2.1.46). Catalysed by dTDP-glucose 4,6-dehydratase: 124446282.
* D-Fructose 6-phosphate <=> D-Mannose 6-phosphate. D-Mannose 6-phosphate <=> D-Fructose 6-phosphate (R00772, EC 5.3.1.8). Catalysed by mannose-6-phosphate isomerase: 124446133.
* N-Acetyl-alpha-D-galactosamine 1-phosphate => UDP-N-acetyl-D-galactosamine. UTP + N-Acetyl-alpha-D-galactosamine 1-phosphate <=> Diphosphate + UDP-N-acetyl-D-galactosamine (R10183, EC 2.7.7.83). Catalysed by UDP-N-acetylglucosamine/UDP-N-acetylgalactosamine diphosphorylase: 124453674.
* D-Ribulose 5-phosphate => D-Arabinose 5-phosphate. D-Arabinose 5-phosphate <=> D-Ribulose 5-phosphate (R01530, EC 5.3.1.13). Catalysed by arabinose-5-phosphate isomerase: 124456496.
* N-Acetyl-D-glucosamine => N-Acetyl-D-glucosamine 6-phosphate. ATP + N-Acetyl-D-glucosamine <=> ADP + N-Acetyl-D-glucosamine 6-phosphate (R01201, EC 2.7.1.59). Catalysed by N-acetylglucosamine kinase: 124436823.
* UDP-glucose <=> UDP-alpha-D-galactose (R00291, EC 5.1.3.2). Catalysed by UDP-glucose 4-epimerase: 124443980.
* alpha-D-Glucose 6-phosphate <=> D-Fructose 6-phosphate (R13199, EC 5.3.1.9). Catalysed by glucose-6-phosphate isomerase: 124436373.
* D-Fructose => D-Fructose 6-phosphate. ATP + D-Fructose <=> ADP + D-Fructose 6-phosphate (R00760, EC 2.7.1.1, 2.7.1.4). Catalysed by hexokinase: 124445024; fructokinase: 124444644.
* D-Glucosamine => D-Glucosamine 6-phosphate. ATP + D-Glucosamine <=> ADP + D-Glucosamine 6-phosphate (R01961, EC 2.7.1.1). Catalysed by hexokinase: 124445024.
* N-Acetyl-D-galactosamine => N-Acetyl-alpha-D-galactosamine 1-phosphate. N-Acetyl-D-galactosamine + ATP <=> N-Acetyl-alpha-D-galactosamine 1-phosphate + ADP (R08967, EC 2.7.1.157). Catalysed by N-acetylgalactosamine kinase: 124457487.

[Modules complete in this genome]
* UDP-Glc biosynthesis, Glc => UDP-Glc (M00549)
* UDP-Gal biosynthesis, Gal => UDP-Gal (M00554)
* UDP-GlcNAc biosynthesis, eukaryotes, Fru-6P => UDP-GlcNAc (M00892)
* GDP-L-Fuc biosynthesis, GDP-Man => GDP-L-Fuc (M01016)
* UDP-GlcNAc biosynthesis, GlcNAc => UDP-GlcNAc (M01003)
* GDP-Man biosynthesis, Man => GDP-Man (M01015)
* GDP-L-Fuc biosynthesis, L-Fuc => GDP-L-Fuc (M01001)
* GDP-Man biosynthesis, Fru-6P => GDP-Man (M01000)
